ecYeastGEM_HiT (SysBioChalmers/workshops): Selenocompound metabolism
Organism: Saccharomyces cerevisiae S288C
25 reactions and 16 genes.

1. methionyl-tRNA synthetase (No1) (r_0730No1)
   ATP [mitochondrion] + L-methionine [mitochondrion] + tRNA(Met) [mitochondrion] + 0.00067751 prot_P22438 [cytoplasm] => AMP [mitochondrion] + diphosphate [mitochondrion] + Met-tRNA(Met) [mitochondrion]
   Genes: MSM1 [YGR171C]

2. sulfate adenylyltransferase (No1) (r_1025No1)
   ATP + H+ + sulphate + 1.1384e-05 prot_P08536 => 5'-adenylyl sulfate + diphosphate  (cytoplasm)
   Genes: MET3 [YJR010W]

3. thioredoxin reductase (NADPH) (arm) (arm_r_1038)
   H+ + NADPH + TRX1 disulphide => pmet_r_1038  (cytoplasm)
   Genes: (TRR1 [YDR353W] and TRX2 [YGR209C]) or (TRR1 [YDR353W] and TRX1 [YLR043C]) or TRR1 [YDR353W]

4. thioredoxin reductase (NADPH) (No1) (r_1038No1)
   8.3417e-06 prot_P22803 + pmet_r_1038 + 8.3417e-06 prot_P29509 => NADP(+) + TRX1  (cytoplasm)
   Genes: TRR1 [YDR353W] and TRX2 [YGR209C]

5. thioredoxin reductase (NADPH) (No2) (r_1038No2)
   8.3417e-06 prot_P22217 + pmet_r_1038 + 8.3417e-06 prot_P29509 => NADP(+) + TRX1  (cytoplasm)
   Genes: TRR1 [YDR353W] and TRX1 [YLR043C]

6. thioredoxin reductase (NADPH) (No3) (r_1038No3)
   pmet_r_1038 + 8.3417e-06 prot_P29509 => NADP(+) + TRX1  (cytoplasm)
   Genes: TRR1 [YDR353W]

7. thioredoxin reductase (NADPH) (arm) (arm_r_1039)
   H+ + NADPH + TRX1 disulphide => pmet_r_1039  (mitochondrion)
   Genes: (TRX3 [YCR083W] and TRR2 [YHR106W]) or (TRX3 [YCR083W] and GLR1 [YPL091W])

8. thioredoxin reductase (NADPH) (No1) (r_1039No1)
   8.3417e-06 prot_P25372 [cytoplasm] + pmet_r_1039 [mitochondrion] + 8.3417e-06 prot_P38816 [cytoplasm] => NADP(+) [mitochondrion] + TRX1 [mitochondrion]
   Genes: TRX3 [YCR083W] and TRR2 [YHR106W]

9. thioredoxin reductase (NADPH) (No2) (r_1039No2)
   3.0864e-07 prot_P41921 [cytoplasm] + 3.0864e-07 prot_P25372 [cytoplasm] + pmet_r_1039 [mitochondrion] => NADP(+) [mitochondrion] + TRX1 [mitochondrion]
   Genes: TRX3 [YCR083W] and GLR1 [YPL091W]

10. 5-methyltetrahydropteroyltriglutamate-homocysteine S-methyltransferase (No1) (r_0085No1)
   5-methyltetrahydropteroyltri-L-glutamic acid + L-homocysteine + 0.00084175 prot_P05694 => L-methionine + tetrahydropteroyltri-L-glutamic acid  (cytoplasm)
   Genes: MET6 [YER091C]

11. methionyl-tRNA synthetase (No1) (r_0729No1)
   ATP + L-methionine + tRNA(Met) + 0.00067751 prot_P00958 => AMP + diphosphate + Met-tRNA(Met)  (cytoplasm)
   Genes: MES1 [YGR264C]

12. cystathionine b-lyase (arm) (arm_r_0308)
   H2O + L-cystathionine => pmet_r_0308  (cytoplasm)
   Genes: IRC7 [YFR055W] or STR3 [YGL184C]

13. cystathionine b-lyase (No1) (r_0308No1)
   pmet_r_0308 + 0.00030525 prot_P43623 => ammonium + L-homocysteine + pyruvate  (cytoplasm)
   Genes: IRC7 [YFR055W]

14. methionine synthase (No1) (r_0727No1)
   5-methyltetrahydrofolate + L-homocysteine + 0.00084175 prot_P05694 => H+ + L-methionine + THF  (cytoplasm)
   Genes: MET6 [YER091C]

15. cystathionine b-lyase (No2) (r_0308No2)
   pmet_r_0308 + 0.00030525 prot_P53101 => ammonium + L-homocysteine + pyruvate  (cytoplasm)
   Genes: STR3 [YGL184C]

16. cystathionine g-lyase (No1) (r_0310No1)
   H2O + L-cystathionine + 0.00015347 prot_P31373 => 2-oxobutanoate + ammonium + L-cysteine  (cytoplasm)
   Genes: CYS3 [YAL012W]

17. cystathionine gamma-synthase (No1) (r_0311No1)
   L-cysteine + O-acetyl-L-homoserine + 2.2957e-06 prot_P47164 => acetate + H+ + L-cystathionine  (cytoplasm)
   Genes: STR2 [YJR130C]

18. O-succinylhomoserine lyase (L-cysteine) (reversible) (arm) (arm_r_0815_REV)
   H+ + L-cystathionine + succinate => pmet_r_0815_REV  (cytoplasm)
   Genes: HSU1 [YLL058W] or YML082W or CYS3 [YAL012W]

19. O-succinylhomoserine lyase (L-cysteine) (reversible) (No1) (r_0815_REVNo1)
   2.2957e-06 prot_Q12198 + pmet_r_0815_REV => L-cysteine + O-succinyl-L-homoserine  (cytoplasm)
   Genes: HSU1 [YLL058W]

20. O-succinylhomoserine lyase (L-cysteine) (arm) (arm_r_0815)
   L-cysteine + O-succinyl-L-homoserine => pmet_r_0815  (cytoplasm)
   Genes: HSU1 [YLL058W] or YML082W or CYS3 [YAL012W]

21. O-succinylhomoserine lyase (L-cysteine) (No1) (r_0815No1)
   pmet_r_0815 + 2.2957e-06 prot_Q12198 => H+ + L-cystathionine + succinate  (cytoplasm)
   Genes: HSU1 [YLL058W]

22. O-succinylhomoserine lyase (L-cysteine) (No2) (r_0815No2)
   pmet_r_0815 + 2.2957e-06 prot_Q04533 => H+ + L-cystathionine + succinate  (cytoplasm)
   Genes: YML082W

23. O-succinylhomoserine lyase (L-cysteine) (No3) (r_0815No3)
   0.0018519 prot_P31373 + pmet_r_0815 => H+ + L-cystathionine + succinate  (cytoplasm)
   Genes: CYS3 [YAL012W]

24. O-succinylhomoserine lyase (L-cysteine) (reversible) (No2) (r_0815_REVNo2)
   2.2957e-06 prot_Q04533 + pmet_r_0815_REV => L-cysteine + O-succinyl-L-homoserine  (cytoplasm)
   Genes: YML082W

25. O-succinylhomoserine lyase (L-cysteine) (reversible) (No3) (r_0815_REVNo3)
   0.00015347 prot_P31373 + pmet_r_0815_REV => L-cysteine + O-succinyl-L-homoserine  (cytoplasm)
   Genes: CYS3 [YAL012W]